2702.335 (emmamglass/bacterialvaginosis_interactions): Pyruvate metabolism
Organism: Gardnerella vaginalis
4 reactions and 4 genes.
The model file names no subsystems; reactions are grouped by the subsystem or pathway that their identifiers have in BiGG, VMH, KEGG or MetaCyc, so a group may be only a fragment of its pathway.
Identifiers like hde:HDEF_2129 are KEGG genes, often of other species, which seem to stand in for this genome's matching genes.

1. Glyoxalase Ii, EC 3.1.2.6
   (R)-S-Lactoylglutathione + H2O ⇌ GSH + D-Lactate + H+  (cytosol)
   Genes: hde:HDEF_2129

2. NTP:pyruvate O2-phosphotransferase, EC 2.7.1.40
   NTP + Pyruvate ⇌ NDP + Phosphoenolpyruvate + H+  (cytosol)
   Genes: gva:HMPREF0424_0607

3. Phosphoenolpyruvate Carboxylase, EC 4.1.1.31
   Phosphoenolpyruvate + H2O + CO2 ⇌ Oxaloacetate + Phosphate + H+  (cytosol)
   Genes: gva:HMPREF0424_0018

4. Pyruvate Formate Lyase, EC 2.3.1.54
   CoA + Pyruvate ⇌ Acetyl-CoA + Formate  (cytosol)
   Genes: gva:HMPREF0424_0886

Genes: gva:HMPREF0424_0018, hde:HDEF_2129, gva:HMPREF0424_0607, gva:HMPREF0424_0886